A KEGG organism pathway
Organism: Helicobacter pylori SNT49 (Prokaryotes > Bacteria > Campylobacterota > Helicobacter) (part 1 of 4)
Projected from a reference pathway through KEGG orthologs, so not all of it need apply to this organism.

[Reaction sequence 1]
1. Acetyl-[acyl-carrier protein] + Malonyl-[acyl-carrier protein] <=> Acetoacetyl-[acp]. Acetyl-[acyl-carrier protein] + Malonyl-[acyl-carrier protein] <=> Acetoacetyl-[acp] + CO2 + Acyl-carrier protein (R04355, EC 2.3.1.179). Catalysed by 3-oxoacyl-[acyl-carrier-protein] synthase II: HPSNT_02875.
2. Acetoacetyl-[acp] <=> (3R)-3-Hydroxybutanoyl-[acyl-carrier protein]. (3R)-3-Hydroxybutanoyl-[acyl-carrier protein] + NADP+ <=> Acetoacetyl-[acp] + NADPH + H+ (R04533, EC 1.1.1.100). Catalysed by 3-oxoacyl-[acyl-carrier protein] reductase: fabG (HPSNT_02885).
3. (3R)-3-Hydroxybutanoyl-[acyl-carrier protein] <=> But-2-enoyl-[acyl-carrier protein]. (3R)-3-Hydroxybutanoyl-[acyl-carrier protein] <=> But-2-enoyl-[acyl-carrier protein] + H2O (R04428, EC 4.2.1.59). Catalysed by 3-hydroxyacyl-[acyl-carrier-protein] dehydratase: fabZ (HPSNT_06870).
4. But-2-enoyl-[acyl-carrier protein] <=> Butyryl-[acp]. Butyryl-[acp] + NAD+ <=> But-2-enoyl-[acyl-carrier protein] + NADH + H+ (R04429, EC 1.3.1.9). Catalysed by enoyl-[acyl-carrier protein] reductase I: HPSNT_01155. Alternatively: Butyryl-[acp] + NADP+ <=> But-2-enoyl-[acyl-carrier protein] + NADPH + H+ (R04430, EC 1.3.1.10). Catalysed by enoyl-[acyl-carrier protein] reductase I: HPSNT_01155.
5. Butyryl-[acp] + Malonyl-[acyl-carrier protein] <=> 3-Oxohexanoyl-[acp]. Butyryl-[acp] + Malonyl-[acyl-carrier protein] <=> 3-Oxohexanoyl-[acp] + CO2 + Acyl-carrier protein (R04952, EC 2.3.1.179). Catalysed by 3-oxoacyl-[acyl-carrier-protein] synthase II: HPSNT_02875.
6. 3-Oxohexanoyl-[acp] <=> (3R)-3-Hydroxyhexanoyl-[acyl-carrier protein]. (3R)-3-Hydroxyhexanoyl-[acyl-carrier protein] + NADP+ <=> 3-Oxohexanoyl-[acp] + NADPH + H+ (R04953, EC 1.1.1.100). Catalysed by 3-oxoacyl-[acyl-carrier protein] reductase: fabG.
7. (3R)-3-Hydroxyhexanoyl-[acyl-carrier protein] <=> trans-Hex-2-enoyl-[acp]. (3R)-3-Hydroxyhexanoyl-[acyl-carrier protein] <=> trans-Hex-2-enoyl-[acp] + H2O (R04954, EC 4.2.1.59). Catalysed by 3-hydroxyacyl-[acyl-carrier-protein] dehydratase: fabZ.
8. trans-Hex-2-enoyl-[acp] <=> Hexanoyl-[acp]. Hexanoyl-[acp] + NAD+ <=> trans-Hex-2-enoyl-[acp] + NADH + H+ (R04955, EC 1.3.1.9). Catalysed by enoyl-[acyl-carrier protein] reductase I: HPSNT_01155. Alternatively: Hexanoyl-[acp] + NADP+ <=> trans-Hex-2-enoyl-[acp] + NADPH + H+ (R04956, EC 1.3.1.10). Catalysed by enoyl-[acyl-carrier protein] reductase I: HPSNT_01155.
9. Hexanoyl-[acp] + Malonyl-[acyl-carrier protein] <=> 3-Oxooctanoyl-[acp]. Hexanoyl-[acp] + Malonyl-[acyl-carrier protein] <=> 3-Oxooctanoyl-[acp] + CO2 + Acyl-carrier protein (R04957, EC 2.3.1.179). Catalysed by 3-oxoacyl-[acyl-carrier-protein] synthase II: HPSNT_02875.
10. 3-Oxooctanoyl-[acp] <=> (3R)-3-Hydroxyoctanoyl-[acyl-carrier protein]. (3R)-3-Hydroxyoctanoyl-[acyl-carrier protein] + NADP+ <=> 3-Oxooctanoyl-[acp] + NADPH + H+ (R04536, EC 1.1.1.100). Catalysed by 3-oxoacyl-[acyl-carrier protein] reductase: fabG.
11. (3R)-3-Hydroxyoctanoyl-[acyl-carrier protein] <=> trans-Oct-2-enoyl-[acp]. (3R)-3-Hydroxyoctanoyl-[acyl-carrier protein] <=> trans-Oct-2-enoyl-[acp] + H2O (R04537, EC 4.2.1.59). Catalysed by 3-hydroxyacyl-[acyl-carrier-protein] dehydratase: fabZ.
12. trans-Oct-2-enoyl-[acp] <=> Octanoyl-[acp]. Octanoyl-[acp] + NAD+ <=> trans-Oct-2-enoyl-[acp] + NADH + H+ (R04958, EC 1.3.1.9). Catalysed by enoyl-[acyl-carrier protein] reductase I: HPSNT_01155. Alternatively: Octanoyl-[acp] + NADP+ <=> trans-Oct-2-enoyl-[acp] + NADPH + H+ (R04959, EC 1.3.1.10). Catalysed by enoyl-[acyl-carrier protein] reductase I: HPSNT_01155.
13. Octanoyl-[acp] + Malonyl-[acyl-carrier protein] <=> 3-Oxodecanoyl-[acp]. Octanoyl-[acp] + Malonyl-[acyl-carrier protein] <=> 3-Oxodecanoyl-[acp] + CO2 + Acyl-carrier protein (R04960, EC 2.3.1.179). Catalysed by 3-oxoacyl-[acyl-carrier-protein] synthase II: HPSNT_02875.
14. 3-Oxodecanoyl-[acp] <=> (3R)-3-Hydroxydecanoyl-[acyl-carrier protein]. (3R)-3-Hydroxydecanoyl-[acyl-carrier protein] + NADP+ <=> 3-Oxodecanoyl-[acp] + NADPH (R04534, EC 1.1.1.100). Catalysed by 3-oxoacyl-[acyl-carrier protein] reductase: fabG.
15. (3R)-3-Hydroxydecanoyl-[acyl-carrier protein] <=> trans-Dec-2-enoyl-[acp]. (3R)-3-Hydroxydecanoyl-[acyl-carrier protein] <=> trans-Dec-2-enoyl-[acp] + H2O (R04535, EC 4.2.1.59). Catalysed by 3-hydroxyacyl-[acyl-carrier-protein] dehydratase: fabZ.
16. trans-Dec-2-enoyl-[acp] <=> Decanoyl-[acp]. Decanoyl-[acp] + NAD+ <=> trans-Dec-2-enoyl-[acp] + NADH + H+ (R04961, EC 1.3.1.9). Catalysed by enoyl-[acyl-carrier protein] reductase I: HPSNT_01155. Alternatively: Decanoyl-[acp] + NADP+ <=> trans-Dec-2-enoyl-[acp] + NADPH + H+ (R04962, EC 1.3.1.10). Catalysed by enoyl-[acyl-carrier protein] reductase I: HPSNT_01155.
17. Decanoyl-[acp] + Malonyl-[acyl-carrier protein] <=> 3-Oxododecanoyl-[acp]. Decanoyl-[acp] + Malonyl-[acyl-carrier protein] <=> 3-Oxododecanoyl-[acp] + CO2 + Acyl-carrier protein (R04963, EC 2.3.1.179). Catalysed by 3-oxoacyl-[acyl-carrier-protein] synthase II: HPSNT_02875.
18. 3-Oxododecanoyl-[acp] <=> (3R)-3-Hydroxydodecanoyl-[acyl-carrier protein]. (3R)-3-Hydroxydodecanoyl-[acyl-carrier protein] + NADP+ <=> 3-Oxododecanoyl-[acp] + NADPH + H+ (R04964, EC 1.1.1.100). Catalysed by 3-oxoacyl-[acyl-carrier protein] reductase: fabG.
19. (3R)-3-Hydroxydodecanoyl-[acyl-carrier protein] <=> trans-Dodec-2-enoyl-[acp]. (3R)-3-Hydroxydodecanoyl-[acyl-carrier protein] <=> trans-Dodec-2-enoyl-[acp] + H2O (R04965, EC 4.2.1.59). Catalysed by 3-hydroxyacyl-[acyl-carrier-protein] dehydratase: fabZ.
20. trans-Dodec-2-enoyl-[acp] <=> Dodecanoyl-[acyl-carrier protein]. Dodecanoyl-[acyl-carrier protein] + NAD+ <=> trans-Dodec-2-enoyl-[acp] + NADH + H+ (R04724, EC 1.3.1.9). Catalysed by enoyl-[acyl-carrier protein] reductase I: HPSNT_01155. Alternatively: Dodecanoyl-[acyl-carrier protein] + NADP+ <=> trans-Dodec-2-enoyl-[acp] + NADPH + H+ (R04725, EC 1.3.1.10). Catalysed by enoyl-[acyl-carrier protein] reductase I: HPSNT_01155.
21. Dodecanoyl-[acyl-carrier protein] + Malonyl-[acyl-carrier protein] <=> 3-Oxotetradecanoyl-[acp]. Dodecanoyl-[acyl-carrier protein] + Malonyl-[acyl-carrier protein] <=> 3-Oxotetradecanoyl-[acp] + CO2 + Acyl-carrier protein (R04726, EC 2.3.1.179). Catalysed by 3-oxoacyl-[acyl-carrier-protein] synthase II: HPSNT_02875.
22. 3-Oxotetradecanoyl-[acp] <=> (3R)-3-Hydroxytetradecanoyl-[acyl-carrier protein]. (3R)-3-Hydroxytetradecanoyl-[acyl-carrier protein] + NADP+ <=> 3-Oxotetradecanoyl-[acp] + NADPH + H+ (R04566, EC 1.1.1.100). Catalysed by 3-oxoacyl-[acyl-carrier protein] reductase: fabG.
23. (3R)-3-Hydroxytetradecanoyl-[acyl-carrier protein] <=> trans-Tetradec-2-enoyl-[acp]. (3R)-3-Hydroxytetradecanoyl-[acyl-carrier protein] <=> trans-Tetradec-2-enoyl-[acp] + H2O (R04568, EC 4.2.1.59). Catalysed by 3-hydroxyacyl-[acyl-carrier-protein] dehydratase: fabZ.
24. trans-Tetradec-2-enoyl-[acp] <=> Tetradecanoyl-[acp]. Tetradecanoyl-[acp] + NAD+ <=> trans-Tetradec-2-enoyl-[acp] + NADH + H+ (R04966, EC 1.3.1.9). Catalysed by enoyl-[acyl-carrier protein] reductase I: HPSNT_01155. Alternatively: Tetradecanoyl-[acp] + NADP+ <=> trans-Tetradec-2-enoyl-[acp] + NADPH + H+ (R04967, EC 1.3.1.10). Catalysed by enoyl-[acyl-carrier protein] reductase I: HPSNT_01155.
25. Tetradecanoyl-[acp] + Malonyl-[acyl-carrier protein] <=> 3-Oxohexadecanoyl-[acp]. Tetradecanoyl-[acp] + Malonyl-[acyl-carrier protein] <=> 3-Oxohexadecanoyl-[acp] + CO2 + Acyl-carrier protein (R04968, EC 2.3.1.179). Catalysed by 3-oxoacyl-[acyl-carrier-protein] synthase II: HPSNT_02875.
26. 3-Oxohexadecanoyl-[acp] <=> (3R)-3-Hydroxypalmitoyl-[acyl-carrier protein]. (3R)-3-Hydroxypalmitoyl-[acyl-carrier protein] + NADP+ <=> 3-Oxohexadecanoyl-[acp] + NADPH + H+ (R04543, EC 1.1.1.100). Catalysed by 3-oxoacyl-[acyl-carrier protein] reductase: fabG.
27. (3R)-3-Hydroxypalmitoyl-[acyl-carrier protein] <=> trans-Hexadec-2-enoyl-[acp]. (3R)-3-Hydroxypalmitoyl-[acyl-carrier protein] <=> trans-Hexadec-2-enoyl-[acp] + H2O (R04544, EC 4.2.1.59). Catalysed by 3-hydroxyacyl-[acyl-carrier-protein] dehydratase: fabZ.
28. trans-Hexadec-2-enoyl-[acp] <=> Hexadecanoyl-[acp]. Hexadecanoyl-[acp] + NAD+ <=> trans-Hexadec-2-enoyl-[acp] + NADH + H+ (R04969, EC 1.3.1.9). Catalysed by enoyl-[acyl-carrier protein] reductase I: HPSNT_01155. Alternatively: Hexadecanoyl-[acp] + NADP+ <=> trans-Hexadec-2-enoyl-[acp] + NADPH + H+ (R04970, EC 1.3.1.10). Catalysed by enoyl-[acyl-carrier protein] reductase I: HPSNT_01155.

[Reaction sequence 2]
1. L-Glutamate <=> L-Glutamyl-tRNA(Glu). tRNA(Glu) + L-Glutamate + ATP <=> L-Glutamyl-tRNA(Glu) + Diphosphate + AMP (R05578, EC 6.1.1.17, 6.1.1.24). Catalysed by glutamyl-tRNA synthetase: gltX (HPSNT_02440); nondiscriminating glutamyl-tRNA synthetase: HPSNT_03315.
2. L-Glutamyl-tRNA(Glu) <=> (S)-4-Amino-5-oxopentanoate. L-Glutamyl-tRNA(Glu) + NADPH + H+ <=> (S)-4-Amino-5-oxopentanoate + tRNA(Glu) + NADP+ (R04109, EC 1.2.1.70). Catalysed by glutamyl-tRNA reductase: hemA (HPSNT_01390).
3. (S)-4-Amino-5-oxopentanoate <=> 5-Aminolevulinate. 5-Aminolevulinate <=> (S)-4-Amino-5-oxopentanoate (R02272, EC 5.4.3.8). Catalysed by glutamate-1-semialdehyde 2,1-aminomutase: HPSNT_01715.
4. 5-Aminolevulinate <=> Porphobilinogen. 2 5-Aminolevulinate <=> Porphobilinogen + 2 H2O (R00036, EC 4.2.1.24). Catalysed by porphobilinogen synthase: HPSNT_00975.
5. Porphobilinogen <=> Hydroxymethylbilane. 4 Porphobilinogen + H2O <=> Hydroxymethylbilane + 4 Ammonia (R00084, EC 2.5.1.61). Catalysed by hydroxymethylbilane synthase: hemC (HPSNT_01380).
6. Hydroxymethylbilane <=> Uroporphyrinogen III. Hydroxymethylbilane <=> Uroporphyrinogen III + H2O (R03165, EC 4.2.1.75). Catalysed by uroporphyrinogen-III synthase: hemD (HPSNT_06130).
7. Uroporphyrinogen III <=> Coproporphyrinogen III. Uroporphyrinogen III <=> Coproporphyrinogen III + 4 CO2 (R03197, EC 4.1.1.37). Catalysed by uroporphyrinogen decarboxylase: hemE (HPSNT_03115).
8. Coproporphyrinogen III <=> Protoporphyrinogen IX. Coproporphyrinogen III + 2 S-Adenosyl-L-methionine <=> Protoporphyrinogen IX + 2 CO2 + 2 L-Methionine + 2 5'-Deoxyadenosine (R06895, EC 1.3.98.3). Catalysed by oxygen-independent coproporphyrinogen III oxidase: HPSNT_03425.
9. Protoporphyrinogen IX <=> Protoporphyrin. Protoporphyrinogen IX + 3 Acceptor <=> Protoporphyrin + 3 Reduced acceptor (R12605, EC 1.3.99.-). Catalysed by protoporphyrinogen IX oxidase: HPSNT_07355.
10. Protoporphyrin <=> Heme. Protoporphyrin + Fe2+ <=> Heme + 2 H+ (R00310, EC 4.98.1.1). Catalysed by protoporphyrin/coproporphyrin ferrochelatase: hemH (HPSNT_05340).

[Reaction sequence 3]
1. ADP <=> dADP. dADP + Thioredoxin disulfide + H2O <=> Thioredoxin + ADP (R02017, EC 1.17.4.1). Catalysed by ribonucleoside-diphosphate reductase alpha chain: HPSNT_03510; ribonucleoside-diphosphate reductase beta chain: nrdF (HPSNT_05405).
2. dADP <=> dATP. ATP + dADP <=> ADP + dATP (R01137, EC 2.7.4.6). Catalysed by nucleoside-diphosphate kinase: ndk (HPSNT_01170).
3. New starting compound: GDP <=> dGDP. dGDP + Thioredoxin disulfide + H2O <=> GDP + Thioredoxin (R02019, EC 1.17.4.1). Catalysed by ribonucleoside-diphosphate reductase alpha chain: HPSNT_03510; ribonucleoside-diphosphate reductase beta chain: nrdF.
4. dGDP <=> dGTP. ATP + dGDP <=> ADP + dGTP (R01857, EC 2.7.4.6). Catalysed by nucleoside-diphosphate kinase: ndk.
5. New starting compound: CDP <=> dCDP. dCDP + Thioredoxin disulfide + H2O <=> Thioredoxin + CDP (R02024, EC 1.17.4.1). Catalysed by ribonucleoside-diphosphate reductase alpha chain: HPSNT_03510; ribonucleoside-diphosphate reductase beta chain: nrdF.
6. dCDP <=> dCTP. ATP + dCDP <=> ADP + dCTP (R02326, EC 2.7.4.6). Catalysed by nucleoside-diphosphate kinase: ndk.
7. New starting compound: UDP <=> dUDP. dUDP + Thioredoxin disulfide + H2O <=> Thioredoxin + UDP (R02018, EC 1.17.4.1). Catalysed by ribonucleoside-diphosphate reductase alpha chain: HPSNT_03510; ribonucleoside-diphosphate reductase beta chain: nrdF.
8. dUDP <=> dUTP. ATP + dUDP <=> ADP + dUTP (R02331, EC 2.7.4.6). Catalysed by nucleoside-diphosphate kinase: ndk.

[Reaction sequence 4]
1. GTP <=> Formamidopyrimidine nucleoside triphosphate. GTP + H2O <=> Formamidopyrimidine nucleoside triphosphate (R00428, EC 3.5.4.16). Catalysed by GTP cyclohydrolase IA: folE (HPSNT_04815); GTP cyclohydrolase I: HPSNT_04960.
2. Formamidopyrimidine nucleoside triphosphate <=> 2,5-Diaminopyrimidine nucleoside triphosphate. Formamidopyrimidine nucleoside triphosphate + H2O <=> 2,5-Diaminopyrimidine nucleoside triphosphate + Formate (R05046, EC 3.5.4.16). Catalysed by GTP cyclohydrolase IA: folE; GTP cyclohydrolase I: HPSNT_04960.
3. 2,5-Diaminopyrimidine nucleoside triphosphate <=> 2,5-Diamino-6-(5'-triphosphoryl-3',4'-trihydroxy-2'-oxopentyl)-amino-4-oxopyrimidine (R05048, EC 3.5.4.16). Catalysed by GTP cyclohydrolase IA: folE; GTP cyclohydrolase I: HPSNT_04960.
4. 2,5-Diamino-6-(5'-triphosphoryl-3',4'-trihydroxy-2'-oxopentyl)-amino-4-oxopyrimidine <=> 7,8-Dihydroneopterin 3'-triphosphate. 7,8-Dihydroneopterin 3'-triphosphate + H2O <=> 2,5-Diamino-6-(5'-triphosphoryl-3',4'-trihydroxy-2'-oxopentyl)-amino-4-oxopyrimidine (R04639, EC 3.5.4.16). Catalysed by GTP cyclohydrolase IA: folE; GTP cyclohydrolase I: HPSNT_04960.
5. 7,8-Dihydroneopterin 3'-triphosphate <=> 6-Carboxy-5,6,7,8-tetrahydropterin. 7,8-Dihydroneopterin 3'-triphosphate + H2O <=> 6-Carboxy-5,6,7,8-tetrahydropterin + Acetaldehyde + Triphosphate (R09959, EC 4.1.2.50). Catalysed by 6-pyruvoyltetrahydropterin/6-carboxytetrahydropterin synthase: HPSNT_04835.
6. 6-Carboxy-5,6,7,8-tetrahydropterin <=> 7-Carboxy-7-carbaguanine. 6-Carboxy-5,6,7,8-tetrahydropterin <=> 7-Carboxy-7-carbaguanine + Ammonia (R10002, EC 4.3.99.3). Catalysed by 7-carboxy-7-deazaguanine synthase: HPSNT_04840.
7. 7-Carboxy-7-carbaguanine <=> 7-Cyano-7-carbaguanine. 2 ATP + Ammonia + 7-Carboxy-7-carbaguanine <=> 2 AMP + 2 Diphosphate + 7-Cyano-7-carbaguanine (R09978, EC 6.3.4.20). Catalysed by 7-cyano-7-deazaguanine synthase: HPSNT_03285.
8. 7-Cyano-7-carbaguanine <=> 7-Aminomethyl-7-carbaguanine. 7-Aminomethyl-7-carbaguanine + 2 NADP+ <=> 7-Cyano-7-carbaguanine + 2 NADPH + 2 H+ (R07605, EC 1.7.1.13). Catalysed by 7-cyano-7-deazaguanine reductase: HPSNT_06955.

[Reaction sequence 5]
1. Phosphoenolpyruvate + D-Erythrose 4-phosphate <=> 2-Dehydro-3-deoxy-D-arabino-heptonate 7-phosphate. Phosphoenolpyruvate + D-Erythrose 4-phosphate + H2O <=> 2-Dehydro-3-deoxy-D-arabino-heptonate 7-phosphate + Orthophosphate (R01826, EC 2.5.1.54). Catalysed by 3-deoxy-7-phosphoheptulonate synthase: HPSNT_00825.
2. 2-Dehydro-3-deoxy-D-arabino-heptonate 7-phosphate <=> 3-Dehydroquinate. 2-Dehydro-3-deoxy-D-arabino-heptonate 7-phosphate <=> 3-Dehydroquinate + Orthophosphate (R03083, EC 4.2.3.4). Catalysed by 3-dehydroquinate synthase: aroB (HPSNT_01600).
3. 3-Dehydroquinate <=> 3-Dehydroshikimate. 3-Dehydroquinate <=> 3-Dehydroshikimate + H2O (R03084, EC 4.2.1.10). Catalysed by 3-dehydroquinate dehydratase II: HPSNT_02205.
4. 3-Dehydroshikimate <=> Shikimate. Shikimate + NADP+ <=> 3-Dehydroshikimate + NADPH + H+ (R02413, EC 1.1.1.25). Catalysed by shikimate dehydrogenase: aroE (HPSNT_06275).
5. Shikimate <=> Shikimate 3-phosphate. ATP + Shikimate <=> ADP + Shikimate 3-phosphate (R02412, EC 2.7.1.71). Catalysed by shikimate kinase: aroK (HPSNT_00950).
6. Shikimate 3-phosphate <=> 5-O-(1-Carboxyvinyl)-3-phosphoshikimate. Phosphoenolpyruvate + Shikimate 3-phosphate <=> Orthophosphate + 5-O-(1-Carboxyvinyl)-3-phosphoshikimate (R03460, EC 2.5.1.19). Catalysed by 3-phosphoshikimate 1-carboxyvinyltransferase: HPSNT_05220.
7. 5-O-(1-Carboxyvinyl)-3-phosphoshikimate <=> Chorismate. 5-O-(1-Carboxyvinyl)-3-phosphoshikimate <=> Chorismate + Orthophosphate (R01714, EC 4.2.3.5). Catalysed by chorismate synthase: HPSNT_03415.

[Reaction sequence 6]
1. Oxaloacetate + Acetyl-CoA <=> Citrate. Citrate + CoA <=> Acetyl-CoA + H2O + Oxaloacetate (R00351, EC 2.3.3.1). Catalysed by citrate synthase: gltA (HPSNT_00115).
2. Citrate <=> Isocitrate. Citrate <=> cis-Aconitate + H2O (R01325, EC 4.2.1.3). Catalysed by aconitate hydratase 2 / 2-methylisocitrate dehydratase: HPSNT_04020. Then: Isocitrate <=> cis-Aconitate + H2O (R01900, EC 4.2.1.3). Catalysed by aconitate hydratase 2 / 2-methylisocitrate dehydratase: HPSNT_04020. Alternatively: Citrate <=> Isocitrate (R01324, EC 4.2.1.3). Catalysed by aconitate hydratase 2 / 2-methylisocitrate dehydratase: HPSNT_04020.
3. Isocitrate <=> 2-Oxoglutarate. Isocitrate + NADP+ <=> Oxalosuccinate + NADPH + H+ (R01899, EC 1.1.1.42). Catalysed by isocitrate dehydrogenase: HPSNT_00120. Then: Oxalosuccinate <=> 2-Oxoglutarate + CO2 (R00268, EC 1.1.1.42). Catalysed by isocitrate dehydrogenase: HPSNT_00120. Alternatively: Isocitrate + NADP+ <=> 2-Oxoglutarate + CO2 + NADPH + H+ (R00267, EC 1.1.1.42). Catalysed by isocitrate dehydrogenase: HPSNT_00120.

[Reaction sequence 7]
1. D-Fructose 6-phosphate <=> D-Glucosamine 6-phosphate. L-Glutamine + D-Fructose 6-phosphate <=> L-Glutamate + D-Glucosamine 6-phosphate (R00768, EC 2.6.1.16). Catalysed by glutamine---fructose-6-phosphate transaminase (isomerizing): HPSNT_07585.
2. D-Glucosamine 6-phosphate <=> alpha-D-Glucosamine 1-phosphate. alpha-D-Glucosamine 1-phosphate <=> D-Glucosamine 6-phosphate (R02060, EC 5.4.2.10). Catalysed by phosphoglucosamine mutase: glmM (HPSNT_00550).
3. alpha-D-Glucosamine 1-phosphate <=> N-Acetyl-alpha-D-glucosamine 1-phosphate. Acetyl-CoA + alpha-D-Glucosamine 1-phosphate <=> CoA + N-Acetyl-alpha-D-glucosamine 1-phosphate (R05332, EC 2.3.1.157). Catalysed by bifunctional UDP-N-acetylglucosamine pyrophosphorylase / glucosamine-1-phosphate N-acetyltransferase: glmU (HPSNT_03525).
4. N-Acetyl-alpha-D-glucosamine 1-phosphate <=> UDP-N-acetyl-alpha-D-glucosamine. UTP + N-Acetyl-alpha-D-glucosamine 1-phosphate <=> Diphosphate + UDP-N-acetyl-alpha-D-glucosamine (R00416, EC 2.7.7.23). Catalysed by bifunctional UDP-N-acetylglucosamine pyrophosphorylase / glucosamine-1-phosphate N-acetyltransferase: glmU.
5. UDP-N-acetyl-alpha-D-glucosamine <=> UDP-N-acetyl-3-(1-carboxyvinyl)-D-glucosamine. Phosphoenolpyruvate + UDP-N-acetyl-alpha-D-glucosamine <=> UDP-N-acetyl-3-(1-carboxyvinyl)-D-glucosamine + Orthophosphate (R00660, EC 2.5.1.7). Catalysed by UDP-N-acetylglucosamine 1-carboxyvinyltransferase: HPSNT_03340.
6. UDP-N-acetyl-3-(1-carboxyvinyl)-D-glucosamine <=> UDP-N-acetylmuramate. UDP-N-acetylmuramate + NAD+ <=> UDP-N-acetyl-3-(1-carboxyvinyl)-D-glucosamine + NADH + H+ (R03191, EC 1.3.1.98). Catalysed by UDP-N-acetylmuramate dehydrogenase: murB (HPSNT_06985). Alternatively: UDP-N-acetylmuramate + NADP+ <=> UDP-N-acetyl-3-(1-carboxyvinyl)-D-glucosamine + NADPH + H+ (R03192, EC 1.3.1.98). Catalysed by UDP-N-acetylmuramate dehydrogenase: murB.

[Reaction sequence 8]
1. Chorismate <=> Anthranilate. Chorismate + Ammonia <=> Anthranilate + Pyruvate + H2O (R00985, EC 4.1.3.27). Catalysed by anthranilate synthase component I: HPSNT_06445; anthranilate synthase component II: HPSNT_06440. Alternatively: Chorismate + L-Glutamine <=> Anthranilate + Pyruvate + L-Glutamate (R00986, EC 4.1.3.27). Catalysed by anthranilate synthase component I: HPSNT_06445; anthranilate synthase component II: HPSNT_06440.
2. Anthranilate <=> N-(5-Phospho-D-ribosyl)anthranilate. N-(5-Phospho-D-ribosyl)anthranilate + Diphosphate <=> Anthranilate + 5-Phospho-alpha-D-ribose 1-diphosphate (R01073, EC 2.4.2.18). Catalysed by anthranilate phosphoribosyltransferase: trpD (HPSNT_06435).
3. N-(5-Phospho-D-ribosyl)anthranilate <=> 1-(2-Carboxyphenylamino)-1-deoxy-D-ribulose 5-phosphate (R03509, EC 5.3.1.24). Catalysed by indole-3-glycerol phosphate synthase / phosphoribosylanthranilate isomerase: HPSNT_06430.
4. 1-(2-Carboxyphenylamino)-1-deoxy-D-ribulose 5-phosphate <=> Indoleglycerol phosphate. 1-(2-Carboxyphenylamino)-1-deoxy-D-ribulose 5-phosphate <=> Indoleglycerol phosphate + CO2 + H2O (R03508, EC 4.1.1.48). Catalysed by indole-3-glycerol phosphate synthase: HPSNT_01565; indole-3-glycerol phosphate synthase / phosphoribosylanthranilate isomerase: HPSNT_06430.
5. Indoleglycerol phosphate <=> L-Tryptophan. L-Serine + Indoleglycerol phosphate <=> L-Tryptophan + D-Glyceraldehyde 3-phosphate + H2O (R02722, EC 4.2.1.20). Catalysed by tryptophan synthase alpha chain: trpA (HPSNT_06420); tryptophan synthase beta chain: HPSNT_06425.

[Reaction sequence 9]
1. L-Aspartate <=> 4-Phospho-L-aspartate. ATP + L-Aspartate <=> ADP + 4-Phospho-L-aspartate (R00480, EC 2.7.2.4). Catalysed by aspartate kinase: HPSNT_06160.
2. 4-Phospho-L-aspartate <=> L-Aspartate 4-semialdehyde. L-Aspartate 4-semialdehyde + Orthophosphate + NADP+ <=> 4-Phospho-L-aspartate + NADPH + H+ (R02291, EC 1.2.1.11). Catalysed by aspartate-semialdehyde dehydrogenase: HPSNT_05935.
3. L-Aspartate 4-semialdehyde <=> L-Homoserine. L-Homoserine + NAD+ <=> L-Aspartate 4-semialdehyde + NADH + H+ (R01773, EC 1.1.1.3). Catalysed by homoserine dehydrogenase: HPSNT_04260. Alternatively: L-Homoserine + NADP+ <=> L-Aspartate 4-semialdehyde + NADPH + H+ (R01775, EC 1.1.1.3). Catalysed by homoserine dehydrogenase: HPSNT_04260.
4. L-Homoserine <=> O-Phospho-L-homoserine. ATP + L-Homoserine <=> ADP + O-Phospho-L-homoserine (R01771, EC 2.7.1.39). Catalysed by homoserine kinase: HPSNT_02135.
5. O-Phospho-L-homoserine <=> L-Threonine. O-Phospho-L-homoserine + H2O <=> L-Threonine + Orthophosphate (R01466, EC 4.2.3.1). Catalysed by threonine synthase: HPSNT_00665.

[Reaction sequence 10]
1. UDP <=> dUDP. Reaction R02018 (HPSNT_03510, nrdF), as in step 7 of reaction sequence 3.
2. dUDP <=> dUTP. Reaction R02331 (ndk), as in step 8 of reaction sequence 3.
3. dUTP <=> dUMP. dUTP + H2O <=> dUMP + Diphosphate (R02100, EC 3.6.1.23). Catalysed by dUTP diphosphatase: dut (HPSNT_04475).
4. dUMP <=> dTMP. 5,10-Methylenetetrahydrofolate + dUMP + NADPH + H+ <=> Tetrahydrofolate + dTMP + NADP+ (R06613, EC 2.1.1.148). Catalysed by thymidylate synthase (FAD): thyX (HPSNT_07590).
5. dTMP <=> dTDP. ATP + dTMP <=> ADP + dTDP (R02094, EC 2.7.4.9). Catalysed by dTMP kinase: tmk (HPSNT_07300).
6. dTDP <=> dTTP. ATP + dTDP <=> ADP + dTTP (R02093, EC 2.7.4.6). Catalysed by nucleoside-diphosphate kinase: ndk.

[Reaction sequence 11]
1. UDP-N-acetyl-alpha-D-glucosamine <=> UDP-2-acetamido-2,6-dideoxy-beta-L-arabino-hexos-4-ulose. UDP-N-acetyl-alpha-D-glucosamine <=> UDP-2-acetamido-2,6-dideoxy-beta-L-arabino-hexos-4-ulose + H2O (R09697, EC 4.2.1.115). Catalysed by UDP-N-acetylglucosamine 4,6-dehydratase: HPSNT_04355.
2. UDP-2-acetamido-2,6-dideoxy-beta-L-arabino-hexos-4-ulose <=> UDP-4-amino-4,6-dideoxy-N-acetyl-beta-L-altrosamine. UDP-4-amino-4,6-dideoxy-N-acetyl-beta-L-altrosamine + 2-Oxoglutarate <=> UDP-2-acetamido-2,6-dideoxy-beta-L-arabino-hexos-4-ulose + L-Glutamate (R09825, EC 2.6.1.92). Catalysed by UDP-4-amino-4,6-dideoxy-L-N-acetyl-beta-L-altrosamine transaminase: HPSNT_05400.
3. UDP-4-amino-4,6-dideoxy-N-acetyl-beta-L-altrosamine <=> UDP-2,4-bis(acetamido)-2,4,6-trideoxy-beta-L-altropyranose. UDP-4-amino-4,6-dideoxy-N-acetyl-beta-L-altrosamine + Acetyl-CoA <=> UDP-2,4-bis(acetamido)-2,4,6-trideoxy-beta-L-altropyranose + CoA (R09842, EC 2.3.1.202). Catalysed by UDP-4-amino-4,6-dideoxy-N-acetyl-beta-L-altrosamine N-acetyltransferase: HPSNT_01815.
4. UDP-2,4-bis(acetamido)-2,4,6-trideoxy-beta-L-altropyranose <=> 2,4-Bis(acetamido)-2,4,6-trideoxy-beta-L-altropyranose. UDP-2,4-bis(acetamido)-2,4,6-trideoxy-beta-L-altropyranose + H2O <=> 2,4-Bis(acetamido)-2,4,6-trideoxy-beta-L-altropyranose + UDP (R09834, EC 3.6.1.57). Catalysed by UDP-2,4-diacetamido-2,4,6-trideoxy-beta-L-altropyranose hydrolase: HPSNT_01810.
5. 2,4-Bis(acetamido)-2,4,6-trideoxy-beta-L-altropyranose <=> Pseudaminic acid. 2,4-Bis(acetamido)-2,4,6-trideoxy-beta-L-altropyranose + Phosphoenolpyruvate + H2O <=> Pseudaminic acid + Orthophosphate (R09841, EC 2.5.1.97). Catalysed by pseudaminic acid synthase: HPSNT_01075.
6. Pseudaminic acid <=> CMP-pseudaminic acid. Pseudaminic acid + CTP <=> CMP-pseudaminic acid + Diphosphate (R09843, EC 2.7.7.81). Catalysed by pseudaminic acid cytidylyltransferase: HPSNT_01805.

[Reaction sequence 12]
1. IMP <=> Xanthosine 5'-phosphate. IMP + NAD+ + H2O <=> Xanthosine 5'-phosphate + NADH + H+ (R01130, EC 1.1.1.205). Catalysed by IMP dehydrogenase: HPSNT_04300.
2. Xanthosine 5'-phosphate <=> GMP. ATP + Xanthosine 5'-phosphate + Ammonia <=> AMP + Diphosphate + GMP (R01230, EC 6.3.5.2). Catalysed by GMP synthase (glutamine-hydrolysing): guaA (HPSNT_05175). Alternatively: ATP + Xanthosine 5'-phosphate + L-Glutamine + H2O <=> AMP + Diphosphate + GMP + L-Glutamate (R01231, EC 6.3.5.2). Catalysed by GMP synthase (glutamine-hydrolysing): guaA.
3. GMP <=> GDP. ATP + GMP <=> ADP + GDP (R00332, EC 2.7.4.8). Catalysed by guanylate kinase: gmk (HPSNT_01780).
4. GDP <=> GTP. ATP + GDP <=> ADP + GTP (R00330, EC 2.7.4.6). Catalysed by nucleoside-diphosphate kinase: ndk.

[Reaction sequence 13]
1. UMP <=> UDP. ATP + UMP <=> ADP + UDP (R00158, EC 2.7.4.22). Catalysed by uridylate kinase: pyrH (HPSNT_04010).
2. UDP <=> UTP. ATP + UDP <=> ADP + UTP (R00156, EC 2.7.4.6). Catalysed by nucleoside-diphosphate kinase: ndk.
3. UTP <=> CTP. ATP + UTP + Ammonia <=> ADP + Orthophosphate + CTP (R00571, EC 6.3.4.2). Catalysed by CTP synthase: pyrG (HPSNT_01880). Alternatively: ATP + UTP + L-Glutamine + H2O <=> ADP + Orthophosphate + CTP + L-Glutamate (R00573, EC 6.3.4.2). Catalysed by CTP synthase: pyrG.
4. CTP <=> CDP. ATP + CDP <=> ADP + CTP (R00570, EC 2.7.4.6). Catalysed by nucleoside-diphosphate kinase: ndk.

[Reaction sequence 14]
1. Sedoheptulose 7-phosphate <=> D-glycero-beta-D-manno-Heptose 7-phosphate (R05645, EC 5.3.1.28). Catalysed by D-sedoheptulose 7-phosphate isomerase: HPSNT_04435.
2. D-glycero-beta-D-manno-Heptose 7-phosphate <=> D-glycero-beta-D-manno-Heptose 1,7-bisphosphate. ATP + D-glycero-beta-D-manno-Heptose 7-phosphate <=> ADP + D-glycero-beta-D-manno-Heptose 1,7-bisphosphate (R05646, EC 2.7.1.167). Catalysed by D-beta-D-heptose 7-phosphate kinase / D-beta-D-heptose 1-phosphate adenosyltransferase: HPSNT_04440.
3. D-glycero-beta-D-manno-Heptose 1,7-bisphosphate <=> D-glycero-beta-D-manno-Heptose 1-phosphate. D-glycero-beta-D-manno-Heptose 1,7-bisphosphate + H2O <=> D-glycero-beta-D-manno-Heptose 1-phosphate + Orthophosphate (R05647, EC 3.1.3.82). Catalysed by D-glycero-D-manno-heptose 1,7-bisphosphate phosphatase: HPSNT_04450.
4. D-glycero-beta-D-manno-Heptose 1-phosphate <=> ADP-D-glycero-beta-D-manno-heptose. ATP + D-glycero-beta-D-manno-Heptose 1-phosphate <=> Diphosphate + ADP-D-glycero-beta-D-manno-heptose (R05644, EC 2.7.7.70). Catalysed by D-beta-D-heptose 7-phosphate kinase / D-beta-D-heptose 1-phosphate adenosyltransferase: HPSNT_04440.
5. ADP-D-glycero-beta-D-manno-heptose <=> ADP-L-glycero-beta-D-manno-heptose (R05176, EC 5.1.3.20). Catalysed by ADP-L-glycero-D-manno-heptose 6-epimerase: HPSNT_04445.

[Reaction sequence 15]
1. D-Fructose 6-phosphate + D-Glyceraldehyde 3-phosphate <=> D-Erythrose 4-phosphate + D-Xylulose 5-phosphate (R01067, EC 2.2.1.1). Catalysed by transketolase: HPSNT_01940.
2. D-Erythrose 4-phosphate + D-Fructose 6-phosphate <=> Sedoheptulose 7-phosphate + D-Glyceraldehyde 3-phosphate. Sedoheptulose 7-phosphate + D-Glyceraldehyde 3-phosphate <=> D-Erythrose 4-phosphate + D-Fructose 6-phosphate (R08575, EC 2.2.1.2). Catalysed by transaldolase: HPSNT_07410.
3. Sedoheptulose 7-phosphate + D-Glyceraldehyde 3-phosphate <=> D-Ribose 5-phosphate + D-Xylulose 5-phosphate (R01641, EC 2.2.1.1). Catalysed by transketolase: HPSNT_01940.
4. D-Xylulose 5-phosphate <=> D-Ribulose 5-phosphate. D-Ribulose 5-phosphate <=> D-Xylulose 5-phosphate (R01529, EC 5.1.3.1). Catalysed by ribulose-phosphate 3-epimerase: HPSNT_07695.
5. D-Ribulose 5-phosphate <=> D-Ribose 5-phosphate. D-Ribose 5-phosphate <=> D-Ribulose 5-phosphate (R01056, EC 5.3.1.6). Catalysed by ribose 5-phosphate isomerase B: HPSNT_02950.

[Reaction sequence 16]
1. Pantothenate <=> D-4'-Phosphopantothenate. ATP + Pantothenate <=> ADP + D-4'-Phosphopantothenate (R03018, EC 2.7.1.33). Catalysed by type III pantothenate kinase: HPSNT_04460.
2. D-4'-Phosphopantothenate <=> (R)-4'-Phosphopantothenoyl-L-cysteine. CTP + D-4'-Phosphopantothenate + L-Cysteine <=> CMP + Diphosphate + (R)-4'-Phosphopantothenoyl-L-cysteine (R04231, EC 6.3.2.5). Catalysed by phosphopantothenoylcysteine decarboxylase / phosphopantothenate---cysteine ligase: HPSNT_04360.
3. (R)-4'-Phosphopantothenoyl-L-cysteine <=> Pantetheine 4'-phosphate. (R)-4'-Phosphopantothenoyl-L-cysteine <=> Pantetheine 4'-phosphate + CO2 (R03269, EC 4.1.1.36). Catalysed by phosphopantothenoylcysteine decarboxylase / phosphopantothenate---cysteine ligase: HPSNT_04360.
4. Pantetheine 4'-phosphate <=> Dephospho-CoA. ATP + Pantetheine 4'-phosphate <=> Diphosphate + Dephospho-CoA (R03035, EC 2.7.7.3). Catalysed by pantetheine-phosphate adenylyltransferase: coaD (HPSNT_07305).
5. Dephospho-CoA <=> CoA. ATP + Dephospho-CoA <=> ADP + CoA (R00130, EC 2.7.1.24). Catalysed by dephospho-CoA kinase: coaE (HPSNT_04310).

[Reaction sequence 17]
1. Pimeloyl-[acyl-carrier protein] <=> 8-Amino-7-oxononanoate. Pimeloyl-[acyl-carrier protein] + L-Alanine <=> 8-Amino-7-oxononanoate + Acyl-carrier protein + CO2 (R10124, EC 2.3.1.47). Catalysed by 8-amino-7-oxononanoate synthase: HPSNT_03075.
2. New starting compound: Pimeloyl-CoA <=> 8-Amino-7-oxononanoate. Pimeloyl-CoA + L-Alanine <=> 8-Amino-7-oxononanoate + CoA + CO2 (R03210, EC 2.3.1.47). Catalysed by 8-amino-7-oxononanoate synthase: HPSNT_03075.
3. 8-Amino-7-oxononanoate <=> 7,8-Diaminononanoate. S-Adenosyl-L-methionine + 8-Amino-7-oxononanoate <=> S-Adenosyl-4-methylthio-2-oxobutanoate + 7,8-Diaminononanoate (R03231, EC 2.6.1.62). Catalysed by adenosylmethionine---8-amino-7-oxononanoate aminotransferase: HPSNT_05035.
4. 7,8-Diaminononanoate <=> Dethiobiotin. ATP + 7,8-Diaminononanoate + CO2 <=> ADP + Orthophosphate + Dethiobiotin (R03182, EC 6.3.3.3). Catalysed by dethiobiotin synthetase: HPSNT_00130.
5. Dethiobiotin <=> Biotin. Dethiobiotin + Sulfur donor + 2 S-Adenosyl-L-methionine + 2 e- + 2 H+ <=> Biotin + 2 L-Methionine + 2 5'-Deoxyadenosine (R01078, EC 2.8.1.6). Catalysed by biotin synthase: HPSNT_06920.

[Reaction sequence 18]
1. H. pylori KDO2-lipid A <=> 1-Dephospho-KDO2-lipid A. H. pylori KDO2-lipid A + H2O <=> 1-Dephospho-KDO2-lipid A + Orthophosphate (R12201, EC 3.1.3.-). Catalysed by lipid A 1-phosphatase: HPSNT_00095.
2. 1-Dephospho-KDO2-lipid A <=> 1-PEtN-KDO2-lipid A. Phosphatidylethanolamine + 1-Dephospho-KDO2-lipid A <=> Diacylglycerol + 1-PEtN-KDO2-lipid A (R12202, EC 2.7.8.43). Catalysed by lipid A ethanolaminephosphotransferase: HPSNT_00100.
3. 1-PEtN-KDO2-lipid A <=> 1-PEtN-KDO-lipid A. 1-PEtN-KDO2-lipid A + H2O <=> 1-PEtN-KDO-lipid A + 3-Deoxy-D-manno-octulosonate (R12219, EC 3.2.1.144). Catalysed by 3-deoxy-D-manno-octulosonic acid-hydrolase: HPSNT_02975; 3-deoxy-D-manno-octulosonic acid-hydrolase: HPSNT_02980.
4. 1-PEtN-KDO-lipid A <=> 4'-Dephosphorylated 1-PEtN-KDO-lipid A. 1-PEtN-KDO-lipid A + H2O <=> 4'-Dephosphorylated 1-PEtN-KDO-lipid A + Orthophosphate (R12203, EC 3.1.3.-). Catalysed by lipid A 4'-phosphatase: HPSNT_07925.
5. 4'-Dephosphorylated 1-PEtN-KDO-lipid A <=> H. pylori KDO-lipid A. 4'-Dephosphorylated 1-PEtN-KDO-lipid A + H2O <=> H. pylori KDO-lipid A + (R)-3-(Tetradecanoyloxy)hexadecanoic acid (R12204, EC 3.1.1.-). Catalysed by lipid A 3-O-deacylase: HPSNT_03575.

[Reaction sequence 19]
1. GTP <=> (8S)-3',8-Cyclo-7,8-dihydroguanosine 5'-triphosphate. GTP + S-Adenosyl-L-methionine + Reduced acceptor <=> (8S)-3',8-Cyclo-7,8-dihydroguanosine 5'-triphosphate + 5'-Deoxyadenosine + L-Methionine + Acceptor (R09394, EC 4.1.99.22). Catalysed by GTP 3',8-cyclase: moaA (HPSNT_03965).
2. (8S)-3',8-Cyclo-7,8-dihydroguanosine 5'-triphosphate <=> Precursor Z. (8S)-3',8-Cyclo-7,8-dihydroguanosine 5'-triphosphate + H2O <=> Precursor Z + Diphosphate (R11372, EC 4.6.1.17). Catalysed by cyclic pyranopterin monophosphate synthase: moaC (HPSNT_04120).
3. Precursor Z <=> Molybdopterin. Precursor Z + 2 Thiocarboxy-[sulfur-carrier protein] <=> Molybdopterin + 2 Sulfur-carrier protein (R09395, EC 2.8.1.12). Catalysed by molybdopterin synthase catalytic subunit: HPSNT_04130.
4. Molybdopterin <=> Adenylated molybdopterin. ATP + Molybdopterin <=> Diphosphate + Adenylated molybdopterin (R09726, EC 2.7.7.75). Catalysed by molybdopterin adenylyltransferase: mogA (HPSNT_04125).
5. Adenylated molybdopterin <=> Molybdoenzyme molybdenum cofactor. Adenylated molybdopterin + Molybdate <=> Molybdoenzyme molybdenum cofactor + AMP + H2O (R09735, EC 2.10.1.1). Catalysed by molybdopterin molybdotransferase: HPSNT_01015.

The pathway described above: Metabolic pathways - Helicobacter pylori SNT49
KEGG pathway hen01100
Class: Pathway map
